One subsystem of AGORA2 Lactobacillus delbrueckii subsp bulgaricus ND02, a genome-scale metabolic model of Lactobacillus delbrueckii subsp bulgaricus ND02, version 2.01: 10 reactions and 12 genes.
Reactions are grouped by the subsystem they have in other AGORA2 strains.

1. Alanine Racemase, EC 5.1.1.1
   L-alanine ⇌ D-alanine  (cytoplasm)
   Genes: 767455.3.303.peg

2. D-alanine--D-alanine ligase (EC 6.3.2.4)
   2 D-alanine + ATP → ADP + D-Alanyl-D-alanine + H+ + phosphate  (cytoplasm)

3. N-Acetyl-L-Aspartate Amidohydrolase, EC 3.5.1.15
   N-acetyl-L-aspartate(2-) + H2O → Acetate + L-aspartate  (cytoplasm)
   Genes: LDBND_RS01360

4. Argininosuccinate Synthase, EC 6.3.4.5
   L-aspartate + ATP + L-citrulline → AMP + N(omega)-(L-Arginino)succinate + H+ + Diphosphate  (cytoplasm)
   Genes: 767455.3.790_23.peg

5. Argininosuccinate Lyase, EC 4.3.2.1
   N(omega)-(L-Arginino)succinate ⇌ L-arginine + Fumarate  (cytoplasm)
   Genes: 767455.3.1382_25.peg or 767455.3.791_26.peg

6. Asparagine Synthase (Glutamine-Hydrolysing), EC 6.3.5.4
   L-aspartate + ATP + L-glutamine + H2O → AMP + L-asparagine + L-glutamate + H+ + Diphosphate  (cytoplasm)
   Genes: 767455.3.197_11.peg or 767455.3.840_11.peg

7. L-Asparagine Amidohydrolase / Cyanoamino Acid Metabolism / Nitrogen Metabolism Ec:3.5.1.1 Ec:3.5.1.38
   L-asparagine + H2O → L-aspartate + Ammonium  (cytoplasm)
   Genes: 767455.3.270_15.peg

8. asparagine synthetase, EC 6.3.1.1
   L-aspartate + ATP + Ammonium → AMP + L-asparagine + H+ + Diphosphate  (cytoplasm)
   Genes: 767455.3.1083.peg

9. L-aspartase, EC 4.3.1.1
   L-aspartate → Fumarate + Ammonium  (cytoplasm)
   Genes: WP_013440058.1 or LDBND_RS08360

10. Aspartate Transaminase, EC 2.6.1.1
   2-Oxoglutarate + L-aspartate ⇌ L-glutamate + Oxaloacetate  (cytoplasm)
   Genes: 767455.3.1628.peg

Genes: 767455.3.303.peg, 767455.3.1382_25.peg, 767455.3.791_26.peg, 767455.3.790_23.peg, 767455.3.197_11.peg, 767455.3.840_11.peg, 767455.3.1083.peg, WP_013440058.1, LDBND_RS08360, 767455.3.1628.peg, LDBND_RS01360, 767455.3.270_15.peg

Subsystem: Alanine and aspartate metabolism